Ethylbenzene degradation in Cellulophaga algicola (strain DSM 14237 / IC166 / ACAM 630)
Subsystem of Path2Models BMID000000141668, a genome-scale metabolic model of Cellulophaga algicola (strain DSM 14237 / IC166 / ACAM 630). It holds 2 reactions and 2 genes.
The model assigns no subsystems; reactions are grouped by the KEGG pathway of their KEGG reaction, so a group may be only a fragment of its pathway. Arrows are two-way because the pipeline did not curate directions.

1. R05506 (MNXR59866_i), EC 2.3.1.-, 2.3.1.16
   CoA + 3-oxo-3-phenylpropionyl-CoA <=> acetyl-CoA(4-) + benzoyl-CoA  (intracellular)
   Genes: Celal_0105

2. R05440 (MNXR16109_i), EC 1.14.12.-
   H(+) + NADH(2-) + ethylbenzene + dioxygen <=> cis-1,2-dihydro-3-ethylcatechol + NAD(+)  (intracellular)
   Genes: Celal_3018

Genes: Celal_0105, Celal_3018